One subsystem of bg11-EX_photon_e:5.41-1_b_sunrise_30Context_Model (extrevaro/e-merlin), a genome-scale metabolic model of an organism or community that the file does not name: 14 reactions and 16 genes.
The model file names no subsystems; reactions are grouped by the subsystem or pathway that their identifiers have in BiGG, VMH, KEGG or MetaCyc, so a group may be only a fragment of its pathway.

- ATP C10H12N5O13P3 + L-Arginine + TRNA(Arg) → Diphosphate + AMP C10H12N5O7P + L-Arginyl-tRNA(Arg) in the cytosol. Arginyl-tRNA synthetase (EC 6.1.1.19), encoded by SGL_RS16720.
- ATP C10H12N5O13P3 + L-Asparagine + TRNA Asn C10H17O10PR2 → Diphosphate + AMP C10H12N5O7P + L-Asparaginyl-tRNA(Asn) in the cytosol. Asparaginyl-tRNA synthetase (EC 6.1.1.22), encoded by SGL_RS16775.
- ATP C10H12N5O13P3 + L-Aspartate + TRNA(Asp) → L-Aspartyl-tRNA(Asp) + Diphosphate + AMP C10H12N5O7P in the cytosol. Aspartyl-tRNA synthetase (EC 6.1.1.12, 6.1.1.23), encoded by SGL_RS08775.
- ATP C10H12N5O13P3 + L-Alanine + TRNA(Ala) → Diphosphate + AMP C10H12N5O7P + L-Alanyl-tRNA(Ala) in the cytosol. Alanyl-tRNA synthetase (EC 6.1.1.7), encoded by SGL_RS11990.
- ATP C10H12N5O13P3 + L-Histidine + TRNA(His) → Diphosphate + AMP C10H12N5O7P + L-Histidyl-tRNA(His) in the cytosol. Histidyl-tRNA synthetase (EC 6.1.1.21), encoded by SGL_RS13330.
- ATP C10H12N5O13P3 + L-Isoleucine + TRNA(Ile) → Diphosphate + AMP C10H12N5O7P + L-Isoleucyl-tRNA(Ile) in the cytosol. Isoleucyl-tRNA synthetase (EC 6.1.1.5), encoded by SGL_RS06865.
- ATP C10H12N5O13P3 + L-Lysine + TRNA(Lys) → Diphosphate + AMP C10H12N5O7P + L-Lysine-tRNA (Lys) in the cytosol. Lysyl-tRNA synthetase (EC 6.1.1.6), encoded by SGL_RS06545.
- ATP C10H12N5O13P3 + L-Methionine + TRNA(Met) → Diphosphate + AMP C10H12N5O7P + L-Methionyl-tRNA (Met) in the cytosol. Methionyl-tRNA synthetase (EC 6.1.1.10), encoded by SGL_RS14365.
- 10-Formyltetrahydrofolate + L-Methionyl-tRNA (Met) → H+ + 5,6,7,8-Tetrahydrofolate + N-Formylmethionyl-tRNA in the cytosol. Methionyl-tRNA formyltransferase (EC 2.1.2.9), encoded by SGL_RS13995.
- ATP C10H12N5O13P3 + L-Phenylalanine + TRNA(Phe) ⇌ Diphosphate + AMP C10H12N5O7P + L-Phenylalanyl-tRNA(Phe) in the cytosol. Phenylalanyl-tRNA synthetase (EC 6.1.1.20), encoded by SGL_RS11275 and SGL_RS14135.
- ATP C10H12N5O13P3 + L-Tryptophan + TRNA(Trp) → Diphosphate + AMP C10H12N5O7P + L-Tryptophanyl-tRNA(Trp) in the cytosol. Tryptophanyl-tRNA synthetase (EC 6.1.1.2), encoded by SGL_RS07690.
- ATP C10H12N5O13P3 + L-Tyrosine + TRNA(Tyr) → Diphosphate + AMP C10H12N5O7P + L-Tyrosyl-tRNA(Tyr) in the cytosol. Tyrosyl-tRNA synthetase (EC 6.1.1.1), encoded by SGL_RS04920 or SGL_RS04935.
- ATP C10H12N5O13P3 + L-Valine + TRNA(Val) → Diphosphate + AMP C10H12N5O7P + L-Valyl-tRNA(Val) in the cytosol. Valyl-tRNA synthetase (EC 6.1.1.9), encoded by SGL_RS16980.
- ATP C10H12N5O13P3 + L-Proline + TRNA(Pro) → Diphosphate + AMP C10H12N5O7P + L-Prolyl-tRNA(Pro) in the cytosol. Prolyl-tRNA synthetase (EC 6.1.1.15), encoded by SGL_RS09270.

Subsystem: tRNA charging